Metabolite Repair in an organism or community that the file does not name
Subsystem of 1124_or_mb1_mdr_rdr_dp_mb2_lib_bz_fix (JorgeAEP/JorgeEspejel_MasterThesis), a genome-scale metabolic model of an organism or community that the file does not name. It holds 8 reactions and 2 genes.
The model file names no subsystems; reactions are grouped by the subsystem or pathway that their identifiers have in BiGG, VMH, KEGG or MetaCyc, so a group may be only a fragment of its pathway.

1. NADH hydratase
   H2O + NADH => (R)-NADHX  (cytosol)
   Genes: NDLJNA_03795 (can also be spontaneous)

2. NADHX epimerase
   Adenosine 5'-(3-{5-[(2S)-5-carbamoyl-2-hydroxy-3,4-dihydropyridin-1-yl]-5-deoxy-?-D-ribofuranosyl} dihydrogen diphosphate) <=> (R)-NADHX  (cytosol)
   Genes: NDLJNA_00609

3. NADH hydratase
   H2O + NADH => Adenosine 5'-(3-{5-[(2S)-5-carbamoyl-2-hydroxy-3,4-dihydropyridin-1-yl]-5-deoxy-?-D-ribofuranosyl} dihydrogen diphosphate)  (cytosol)
   Genes: NDLJNA_03795 (can also be spontaneous)

4. NADHX dehydratase
   ADP + Adenosine 5'-(3-{5-[(2S)-5-carbamoyl-2-hydroxy-3,4-dihydropyridin-1-yl]-5-deoxy-?-D-ribofuranosyl} dihydrogen diphosphate) => AMP + H+ + NADH + Phosphate  (cytosol)
   Genes: NDLJNA_00609

5. NADPH hydratase
   H2O + NADPH => (R)-NADPHX  (cytosol)
   Genes: NDLJNA_03795 (can also be spontaneous)

6. NADPHX epimerase
   (R)-NADPHX <=> (S)-NADPHX  (cytosol)
   Genes: NDLJNA_00609

7. NADPHX dehydratase
   ADP + (S)-NADPHX => AMP + H+ + NADPH + Phosphate  (cytosol)
   Genes: NDLJNA_00609

8. NADPH hydratase
   H2O + NADPH => (S)-NADPHX  (cytosol)
   Genes: NDLJNA_03795 (can also be spontaneous)

Genes: NDLJNA_03795, NDLJNA_00609